Phenylalanine metabolism in Bacillus cereus VD214
Subsystem of AGORA2 Bacillus cereus VD214, a genome-scale metabolic model of Bacillus cereus VD214, version 2.01. It holds 18 reactions and 39 genes.

- D-Erythrose 4-phosphate + Water + Phosphoenolpyruvate -> 2-Dehydro-3-deoxy-D-arabino-heptonate 7-phosphate + hydrogenphosphate in the cytosol. 3-deoxy-D-arabino-heptulosonate 7-phosphate synthetase (EC 4.1.2.15), encoded by unknown gene and (IKI_RS11900 or IKI_RS20675) and unknown gene.
- 2-Dehydro-3-deoxy-D-arabino-heptonate 7-phosphate -> 3-Dehydroquinate + hydrogenphosphate in the cytosol. 3-dehydroquinate synthase (EC 4.2.3.4), encoded by WP_000427689.1 or IKI_RS05025.
- 3-Dehydroquinate -> 3-Dehydroshikimate + Water in the cytosol. 3-dehydroquinate dehydratase, irreversible (EC 4.2.1.10), encoded by IKI_RS18290 or WP_000735144.1.
- 3-Dehydroshikimate -> Protocatechuate + Water in the cytosol. 3-Dehydroshikimate hydro-lyase (EC 4.2.1.118), encoded by WP_000877704.1.
- 3-Dehydroshikimate + proton + Nicotinamide adenine dinucleotide phosphate - reduced <-> Nicotinamide adenine dinucleotide phosphate + Shikimate in the cytosol. shikimate dehydrogenase (EC 1.1.1.25), encoded by IKI_RS19020 or WP_000812081.1.
- ATP + Shikimate -> ADP + proton + Shikimate 5-phosphate in the cytosol. shikimate kinase (EC 2.7.1.71), encoded by 1053245.3.4509_1.peg.
- Phosphoenolpyruvate + Shikimate 5-phosphate <-> 5-O-(1-Carboxyvinyl)-3-phosphoshikimate + hydrogenphosphate in the cytosol. 3-phosphoshikimate 1-carboxyvinyltransferase (EC 2.5.1.19), encoded by 1053245.3.3157_6.peg.
- 5-O-(1-Carboxyvinyl)-3-phosphoshikimate -> chorismate + hydrogenphosphate in the cytosol. chorismate synthase (EC 4.2.3.5), encoded by 1053245.3.1750_9.peg or 1053245.3.3160_9.peg.
- chorismate -> Prephenate in the cytosol. chorismate mutase (EC 5.4.99.5), encoded by 1053245.3.3161_10.peg or 1053245.3.4953_10.peg.
- L-Arogenate + 2-Oxoglutarate <-> L-glutamate + Prephenate in the cytosol. L-arogenate aminotransferase, encoded by IKI_RS04225 or WP_000537092.1.
- 2-Oxoglutarate + L-phenylalanine <-> L-glutamate + keto-phenylpyruvate in the cytosol. Phenylalanine Transaminase (EC 2.6.1.1, 2.6.1.42, 2.6.1.5, 2.6.1.57, 2.6.1.58, 2.6.1.9), encoded by 1053245.3.1752_17_20.peg or 1053245.3.1752_17_20.peg or 1053245.3.1779_16_21.peg or 1053245.3.1779_16_21.peg or 1053245.3.2173_21.peg or 1053245.3.2765_21.peg or 1053245.3.2790_21.peg or 1053245.3.2879_21.peg or 1053245.3.2943_21.peg or 1053245.3.3159_17_20.peg or 1053245.3.3159_17_20.peg or 1053245.3.3268_21.peg or 1053245.3.4017_21.peg or 1053245.3.5158_21.peg or 1053245.3.5163_21.peg.
- 2-Oxoglutarate + D-Phenylalanine <-> D-Glutamate + keto-phenylpyruvate in the cytosol. D-Phenylalanine:2-oxoglutarate aminotransferase, encoded by WP_002040014.1 or WP_000648378.1.
- O2 + keto-phenylpyruvate -> 2-Hydroxyphenylacetate + Carbon dioxide in the cytosol. Phenylpyruvate:Oxygen Oxidoreductase (Hydroxylating, Decarboxylating) (EC 1.13.11.27), encoded by (IKI_RS25845 or WP_000810910.1) or (IKI_RS25845 or WP_000810910.1).
- L-Arogenate + Oxaloacetate <-> L-aspartate + Prephenate in the cytosol. L-arogenate:2-oxoglutarate aminotransferase (EC 2.6.1.57), encoded by 1053245.3.1752_17_20.peg or 1053245.3.1752_17_20.peg or 1053245.3.1779_16_21.peg or 1053245.3.1779_16_21.peg or 1053245.3.2173_21.peg or 1053245.3.2765_21.peg or 1053245.3.2790_21.peg or 1053245.3.2879_21.peg or 1053245.3.2943_21.peg or 1053245.3.3159_17_20.peg or 1053245.3.3159_17_20.peg or 1053245.3.3268_21.peg or 1053245.3.4017_21.peg or 1053245.3.5158_21.peg or 1053245.3.5163_21.peg.
- proton + Prephenate -> Carbon dioxide + Water + keto-phenylpyruvate in the cytosol. prephenate dehydratase (EC 4.2.1.51), encoded by 1053245.3.4720_13.peg.
- 2 L-dopa <-> 2 3-(4-hydroxyphenyl)pyruvate + 2 Ammonium in the cytosol. 3,4-dihydroxy-L-phenylalanine:oxygen oxidoreductase (deaminating), encoded by WP_000495238.1.
- N-methyltyraminium + S-Adenosyl-L-methionine -> Hordenine + S-Adenosyl-L-homocysteine + proton in the cytosol. HMR_6802 (EC 2.1.1.-), encoded by WP_000428841.1 or IKI_RS03460.
- L-phenylalanine <-> trans-Cinnamate + Ammonium in the cytosol. L-Phenylalanine ammonia-lyase, encoded by IKI_RS15050 or WP_000631856.1.